A KEGG organism pathway
Organism: Myroides sp. ZB35 (Prokaryotes > Bacteria > Bacteroidota > Myroides)
The steps and any description are KEGG's general ones. This genome's genes are matched to them by orthology.
Only part of this genome's gene assignments is listed here.

Reactions
* Homogentisate => 4-Maleylacetoacetate. Homogentisate + Oxygen <=> 4-Maleylacetoacetate (R02519, EC 1.13.11.5). Catalysed by homogentisate 1,2-dioxygenase: BK054_06195.
* 4-Fumarylacetoacetate => Fumarate + Acetoacetate. Acetoacetate + Fumarate <=> 4-Fumarylacetoacetate + H2O (R01364, EC 3.7.1.2). Catalysed by fumarylacetoacetase: BK054_12610.

The pathway described above: Styrene degradation - Myroides sp. ZB35
KEGG pathway myz00643
Class: Metabolism > Xenobiotics biodegradation and metabolism
